Vitamin B6 metabolism in Yarrowia lipolytica
Subsystem of Genome-scale model of Yarrowia lipolytica W29 (yhong075-sketch/iyali26_gem), a genome-scale metabolic model of Yarrowia lipolytica. It holds 8 reactions and 6 genes.

1. pyridoxamine 5'-phosphate oxidase, EC 1.4.3.5
   H2O + oxygen + pyridoxamine 5'-phosphate => ammonium + hydrogen peroxide + pyridoxal 5'-phosphate  (cytoplasm)
   Genes: YALI1_D17482g
   Rhea 15817, 15818; KEGG R00277; MetaNetX MNXR103355

2. pyridoxine 5'-phosphate oxidase, EC 1.4.3.5
   oxygen + pyridoxine 5'-phosphate <=> hydrogen peroxide + pyridoxal 5'-phosphate  (cytoplasm)
   Genes: YALI1_D17482g
   Rhea 15149, 15150; KEGG R00278; MetaNetX MNXR102438

3. pyridoxine oxidase, EC 1.4.3.5
   oxygen + pyridoxine => hydrogen peroxide + pyridoxal  (cytoplasm)
   Genes: YALI1_D17482g
   Rhea 15033, 15034; KEGG R01711; MetaNetX MNXR103363

4. pyridoxal oxidase, EC 1.4.3.5
   2 H2O + ammonium + 0.5 oxygen + pyridoxal + H+_p+1 => 2 hydrogen peroxide + pyridoxamine  (cytoplasm)
   Genes: YALI1_D17482g
   MetaNetX MNXR103365

5. Pyridoxine:NADP+ 4-oxidoreductase, EC 1.1.1.65
   NADP(+)_C21H28N7O17P3 + pyridoxine <=> H+_p+1 + NADPH + pyridoxal  (cytoplasm)
   Genes: YALI1_F03136g
   Rhea 16129, 16130; KEGG R01708; MetaNetX MNXR103366

6. 4-hydroxy-L-threonine synthase, EC 4.2.3.1
   H2O + 4-(phosphonooxy)-L-threonine + 2 H+_p+1 => phosphate + 4-hydroxy-L-threonine  (cytoplasm)
   Genes: YALI1_F30459g
   Rhea 30659, 30660; KEGG R05086; MetaNetX MNXR95024

7. NO NAME, EC 3.5.1.2, 4.3.3.6
   D-ribulose 5-phosphate + L-glutamine + glyceraldehyde 3-phosphate + 2 H+_p+1 => 3 H2O + phosphate + L-glutamate + pyridoxal 5'-phosphate  (cytoplasm)
   Genes: YALI1_E24461g and YALI1_C33299g
   MetaNetX MNXR146192

8. pyridoxine kinase, EC 2.7.1.35, 2.7.1.-
   ATP + pyridoxine => ADP + pyridoxine 5'-phosphate  (cytoplasm)
   Genes: COBRAProtein874
   Rhea 25108, 25109; KEGG R01909; MetaNetX MNXR103362

Genes: YALI1_F30459g, YALI1_D17482g, COBRAProtein874, YALI1_E24461g, YALI1_C33299g, YALI1_F03136g